Pentose and glucuronate interconversions in an organism or community that the file does not name
Subsystem of carveme_chrys (tamascogustavo/projeto_henrique), a genome-scale metabolic model of an organism or community that the file does not name. It holds 3 reactions and 9 genes.
The model file names no subsystems; reactions are grouped by the subsystem or pathway that their identifiers have in BiGG, VMH, KEGG or MetaCyc, so a group may be only a fragment of its pathway.

1. Alpha-N-arabinofuranosidase
   Alpha-L-Arabinan (3 subunits) + 2 H2O → 3 L-Arabinose  (extracellular space)
   Genes: g4720_t1
   MetaNetX MNXR95166

2. Arabinose reductase, EC 1.1.1.2, 1.1.1.21
   L-Arabinose + H+ + NADPH → L Arabinitol + NADP+  (cytosol)
   Genes: g10422_t1 or g2109_t1 or g3114_t1 or g3851_t1 or g4208_t1 or g4445_t1 or g8637_t1
   MetaNetX MNXR95911

3. D-ribulokinase (D-ribulose), EC 2.7.1.16, 2.7.1.47
   ATP + D-Ribulose → ADP + H+ + D-Ribulose 5-phosphate  (cytosol)
   Genes: g407_t1
   Rhea 17601, 17602; KEGG R01526; MetaNetX MNXR103432